1170318.3 (emmamglass/ProbioticsAndWomensHealth): Ubiquinone and other terpenoid-quinone biosynthesis
Organism: Cutibacterium avidum 44067
18 reactions and 15 genes.
The model file names no subsystems; reactions are grouped by the subsystem or pathway that their identifiers have in BiGG, VMH, KEGG or MetaCyc, so a group may be only a fragment of its pathway.
Identifiers like pra:PALO_01305 are KEGG genes, often of other species, which seem to stand in for this genome's matching genes.

1. Menf, EC 5.4.4.2, 5.4.99.6
   Chorismate ⇌ Isochorismate  (cytosol)
   Genes: pra:PALO_01305 or pra:PALO_06540

2. Sephchc Synthase, EC 2.2.1.9
   2-Oxoglutarate + H+ + Isochorismate → 2-Succinyl-5-enolpyruvyl-6-hydroxy-3-cyclohexene-1-carboxylate + CO2  (cytosol)
   Genes: pra:PALO_06550

3. (1R,6R)-6-hydroxy-2-succinylcyclohexa-2,4-diene-1-carboxylate hydrolyase (2-succinylbenzoate-forming), EC 4.2.1.113
   SHCHC → Succinylbenzoate + H2O  (cytosol)
   Genes: pra:PALO_06555

4. O-Succinylbenzoate:CoA ligase (AMP-forming), EC 6.2.1.26
   Succinylbenzoate + ATP + CoA → Succinylbenzoyl-CoA + PPi + AMP + H+  (cytosol)
   Genes: pra:PALO_06535

5. Naphthoate Synthase, EC 4.1.3.36
   H+ + Succinylbenzoyl-CoA ⇌ 1,4-Dihydroxy-2-naphthoyl-CoA + H2O  (cytosol)
   Genes: pra:PALO_06530

6. 1,4-dihydroxy-2-naphthoyl-CoA hydrolase, EC 3.1.2.28
   H2O + 1,4-Dihydroxy-2-naphthoyl-CoA → 1-4-Dihydroxy-2-naphthoate + CoA + H+  (cytosol)
   Genes: pra:PALO_06950

7. rxn04673, EC 2.5.1.-
   1-4-Dihydroxy-2-naphthoate + Phytyl diphosphate → Demethylphylloquinone + CO2 + PPi + 2 H+  (cytosol)
   Genes: pra:PALO_01260

8. rxn04674, EC 2.1.1.163
   S-Adenosyl-L-methionine + Demethylphylloquinone → Vitamin K1 + S-Adenosyl-homocysteine + H+  (cytosol)
   Genes: pra:PALO_01290

9. R05614, EC 2.1.1.64
   2-Octaprenyl-3-methyl-5-hydroxy-6-methoxy-1,4-benzoquinone + S-Adenosyl-L-methionine ⇌ Ubiquinone-8 + S-Adenosyl-homocysteine + 3 H+  (cytosol)
   Genes: dih:G7047_00325 or shl:Shal_2291

10. S-Adenosyl-L-Methionine:3-(All-Trans-Octaprenyl)Benzene-1,2-Diol 2-O-Methyltransferase, EC 2.1.1.222
   2-Octaprenyl-6-hydroxyphenol + S-Adenosyl-L-methionine ⇌ 2-Octaprenyl-6-methoxyphenol + S-Adenosyl-homocysteine + H+  (cytosol)
   Genes: dih:G7047_00325 or shl:Shal_2291

11. S-Adenosyl-L-Methionine:3-Polyprenylcatechol 1-O-Methyltransferase;, EC 2.1.1.-, 2.1.1.222
   3-Polyprenylcatechol + S-Adenosyl-L-methionine ⇌ 2-Polyprenyl-6-methoxyphenol + S-Adenosyl-homocysteine + H+  (cytosol)
   Genes: dih:G7047_00325 or shl:Shal_2291

12. R08781, EC 2.1.1.114, 2.1.1.64
   2-Polyprenyl-3-methyl-5-hydroxy-6-methoxy-1,4-benzoquinone + S-Adenosyl-L-methionine ⇌ S-Adenosyl-homocysteine + Q  (cytosol)
   Genes: dih:G7047_00325 or shl:Shal_2291

13. R08774, EC 2.1.1.201
   2-Polyprenyl-6-methoxy-1,4-benzoquinone + S-Adenosyl-L-methionine ⇌ 2-Polyprenyl-3-methyl-6-methoxy-1,4-benzoquinone + S-Adenosyl-homocysteine + H+  (cytosol)
   Genes: pra:PALO_01290

14. S-Adenosyl-L-Methione:Demethylmenaquinone Methyltransferase, EC 2.1.1.163
   S-Adenosyl-L-methionine + 2dmmq7 ⇌ S-Adenosyl-homocysteine + H+ + mql7  (cytosol)
   Genes: pra:PALO_01290

15. S-adenosyl-L-methione:demethylmenaquinol methyltransferase, EC 2.1.1.163
   Demethylmenaquinol + S-Adenosyl-L-methionine ⇌ S-Adenosyl-homocysteine + H+ + Menaquinol  (cytosol)
   Genes: pra:PALO_01290

16. Nadh:Menaquinone Oxidoreductase, EC 1.6.5.2
   mql7 + NADH + H+ ⇌ Menaquinol + NAD  (cytosol)
   Genes: fki:FK004_05220 or dat:HRM2_16600

17. Tyrosine Transaminase, EC 2.6.1.1, 2.6.1.5, 2.6.1.57
   L-Tyrosine + 2-Oxoglutarate ⇌ p-hydroxyphenylpyruvate + L-Glutamate  (cytosol)
   Genes: pra:PALO_10425 or pra:PALO_05205

18. rxn03397_c, EC 2.1.1.201
   2-Octaprenyl-6-methoxy-1,4-benzoquinone + S-Adenosyl-L-methionine → 2-Octaprenyl-3-methyl-6-methoxy-1,4-benzoquinone + S-Adenosyl-homocysteine + H+  (cytosol)
   Genes: pra:PALO_01290

Genes: pra:PALO_01305, pra:PALO_06540, pra:PALO_06555, pra:PALO_06535, pra:PALO_10425, pra:PALO_05205, pra:PALO_06530, pra:PALO_06950, pra:PALO_01260, fki:FK004_05220, dat:HRM2_16600, dih:G7047_00325, shl:Shal_2291, pra:PALO_01290, pra:PALO_06550